MethanosarcinaBarkeri.mdl (vicru93/Community-scale-metabolic-modelling-in-AD): Porphyrin and chlorophyll metabolism
Organism: an organism or community that the file does not name
32 reactions and 49 genes.
The model file names no subsystems; reactions are grouped by the subsystem or pathway that their identifiers have in BiGG, VMH, KEGG or MetaCyc, so a group may be only a fragment of its pathway.

reaction | equation | compartment | EC | gene rule | PMID
ATP:cob(I)yrinic acid-a,c-diamide Cobeta-adenosyltransferase | ATP + H+ + Cob(I)yrinate diamide => Triphosphate + Adenosyl cobyrinate diamide | cytosol | 2.5.1.17 | MethanosarcinaBarkeri.CDS.4421 and MethanosarcinaBarkeri.CDS.4421_mRNA | -
[c0] | 2 ATP + Reduced-Flavoproteins + 2 Cbi(II) <=> 3 H+ + 2 Triphosphate + 2 Adenosyl cobinamide + Oxidized-Flavoproteins | cytosol | 2.5.1.17 | MethanosarcinaBarkeri.CDS.4421 and MethanosarcinaBarkeri.CDS.4421_mRNA | -
ATP:cob(I)alamin Co-beta-adenosyltransferase | ATP + Cbl <=> Calomide + Triphosphate | cytosol | 2.5.1.17 | MethanosarcinaBarkeri.CDS.4421 and MethanosarcinaBarkeri.CDS.4421_mRNA | -
Adenosylcobalamin 5'-phosphate synthase | alpha-Ribazole + Adenosylcobinamide-GDP <=> H+ + GMP + Calomide | cytosol | 2.7.8.26 | MethanosarcinaBarkeri.CDS.2758_mRNA and MethanosarcinaBarkeri.CDS.2758 | -
rxn04413 | GTP + Adenosyl cobinamide => GDP + H+ + Adenosyl cobinamide phosphate | cytosol | 2.7.1.156 | - | -
Adenosyl cobinamide phosphate guanyltransferase | GTP + Adenosyl cobinamide phosphate => PPi + H+ + Adenosylcobinamide-GDP | cytosol | 2.7.7.62 | - | -
adenosylcobyric acid synthase (glutamine-hydrolysing) | 4 H2O + 4 ATP + 4 L-Glutamine + Adenosyl cobyrinate diamide => 4 ADP + 4 Phosphate + 4 L-Glutamate + 4 H+ + Adenosylcobyric acid | cytosol | 6.3.5.10 | MethanosarcinaBarkeri.CDS.2206_mRNA and MethanosarcinaBarkeri.CDS.2206 | -
adenosylcobyric acid:(R)-1-aminopropan-2-yl phosphate ligase | ATP + (R)-1-Aminopropan-2-yl phosphate + Adenosylcobyric acid => ADP + Phosphate + H+ + Adenosyl cobinamide phosphate | cytosol | 6.3.1.10 | MethanosarcinaBarkeri.CDS.2760 and MethanosarcinaBarkeri.CDS.2760_mRNA | -
adenosylcobyric acid:(R)-1-aminopropan-2-ol ligase (ADP-forming) | ATP + 1-Aminopropan-2-ol + Adenosylcobyric acid => ADP + Phosphate + H+ + Adenosyl cobinamide | cytosol | 6.3.1.10 | MethanosarcinaBarkeri.CDS.2760 and MethanosarcinaBarkeri.CDS.2760_mRNA | -
5-aminolevulinate hydro-lyase (adding 5-aminolevulinate and cyclizing; porphobilinogen-forming) | 2 5-Aminolevulinate => 2 H2O + H+ + Porphobilinogen | cytosol | 4.2.1.24 | MethanosarcinaBarkeri.CDS.4749_mRNA and MethanosarcinaBarkeri.CDS.4749 | -
porphobilinogen:(4-[2-carboxyethyl]-3-[carboxymethyl]pyrrol-2-yl)methyltransferase (hydrolysing) | H2O + 4 Porphobilinogen => 4 NH3 + Hydroxymethylbilane | cytosol | 2.5.1.61, 4.3.1.8 | MethanosarcinaBarkeri.CDS.4746 and MethanosarcinaBarkeri.CDS.4746_mRNA | -
Hydroxymethylbilane hydro-lyase(cyclizing) | Hydroxymethylbilane <=> H2O + UroporphyrinogenIII | cytosol | 4.2.1.75 | MethanosarcinaBarkeri.CDS.1545_mRNA and MethanosarcinaBarkeri.CDS.1545 | -
S-Adenosyl-L-methionine:uroporphyrin-III C-methyltransferase | NAD + Precorrin 2 <=> NADH + 2 H+ + Sirohydrochlorin | cytosol | 1.3.1.76 | MethanosarcinaBarkeri.CDS.4751 | -
sirohydrochlorin cobalt-lyase | Co2+ + Sirohydrochlorin <=> 2 H+ + Cobalt-precorrin 2 | cytosol | 4.99.1.3 | MethanosarcinaBarkeri.CDS.5271_mRNA and MethanosarcinaBarkeri.CDS.5271 | -
S-adenosyl-L-methionine:cobalt-factor-II C20-methyltransferase | S-Adenosyl-L-methionine + Cobalt-precorrin 2 <=> S-Adenosyl-homocysteine + H+ + Cobalt-factor III | cytosol | 2.1.1.151 | MethanosarcinaBarkeri.CDS.3285_mRNA and MethanosarcinaBarkeri.CDS.3285 | -
cobalt-precorrin-4 methyltransferase | S-Adenosyl-L-methionine + Cobalt-precorrin 4 <=> S-Adenosyl-homocysteine + H+ + Cobalt-precorrin 5 | cytosol | 2.1.1.133 | MethanosarcinaBarkeri.CDS.3284_mRNA and MethanosarcinaBarkeri.CDS.3284 | -
S-adenosyl-L-methionine:cobalt-precorrin-5B (C1)-methyltransferase | S-Adenosyl-L-methionine + Cobalt-precorrin 5B <=> S-Adenosyl-homocysteine + H+ + Cobalt-precorrin 6 | cytosol | 2.1.1.195 | MethanosarcinaBarkeri.CDS.4237 and MethanosarcinaBarkeri.CDS.4237_mRNA | -
precorrin-3B C17-methyltransferase | S-Adenosyl-L-methionine + Cobalt-precorrin 3 <=> S-Adenosyl-homocysteine + Cobalt-precorrin 4 | cytosol | 2.1.1.131 | MethanosarcinaBarkeri.CDS.3281_mRNA and MethanosarcinaBarkeri.CDS.3281 | -
rxn07588 | S-Adenosyl-L-methionine + Cobalt-precorrin 6B <=> S-Adenosyl-homocysteine + H+ + Cobalt-precorrin 7 | cytosol | 2.1.1.-, 2.1.1.132 | MethanosarcinaBarkeri.CDS.3286_mRNA and MethanosarcinaBarkeri.CDS.3286 | -
S-adenosyl-L-methionine:precorrin-7 C15-methyltransferase (C-12-decarboxylating) | S-Adenosyl-L-methionine + Cobalt-precorrin 7 => CO2 + S-Adenosyl-homocysteine + Cobalt-precorrin 8 | cytosol | 2.1.1.196 | MethanosarcinaBarkeri.CDS.4236_mRNA and MethanosarcinaBarkeri.CDS.4236 | -
precorrin-8X methylmutase | 2 H+ + Cobalt-precorrin 8 <=> Cobyrinate | cytosol | 5.4.99.60, 5.4.1.2 | MethanosarcinaBarkeri.CDS.3280_mRNA and MethanosarcinaBarkeri.CDS.3280 | -
cobyrinate:L-glutamine amido-ligase (ADP-forming) | 2 H2O + 2 ATP + 2 L-Glutamine + Cobyrinate => 2 ADP + 2 Phosphate + 2 L-Glutamate + 2 H+ + Cob(II)yrinate diamide | cytosol | 6.3.5.11 | MethanosarcinaBarkeri.CDS.5275 and MethanosarcinaBarkeri.CDS.5275_mRNA and MethanosarcinaBarkeri.CDS.1256_mRNA and MethanosarcinaBarkeri.CDS.1256 | -
hydrogenobyrinic-acid-a,c-diamide:cobalt cobalt-ligase (ADP-forming) | H2O + ATP + Co2+ + Hydrogenobyrinate diamide <=> ADP + Phosphate + 5 H+ + Cob(II)yrinate diamide | cytosol | 6.6.1.2 | MethanosarcinaBarkeri.CDS.2478 and MethanosarcinaBarkeri.CDS.5255 and MethanosarcinaBarkeri.CDS.5255_mRNA and MethanosarcinaBarkeri.CDS.2478_mRNA | -
S-adenosyl-L-methionine:cobalt-precorrin-7 C5-methyltransferase | S-Adenosyl-L-methionine + Cobalt-precorrin 7 => S-Adenosyl-homocysteine + H+ + Cobalt-precorrin 8 | cytosol | 2.1.1.289 | MethanosarcinaBarkeri.CDS.4236_mRNA and MethanosarcinaBarkeri.CDS.4236 | -
cobalt-precorrin 5A acylhydrolase | H2O + Cobalt-precorrin 5 <=> Acetaldehyde + Cobalt-precorrin 5B | cytosol | 3.7.1.12 | MethanosarcinaBarkeri.CDS.3283_mRNA and MethanosarcinaBarkeri.CDS.3283 | -
S-Adenosyl-L-methionine:uroporphyrin-III C-methyltransferase | 2 H+ + Siroheme <=> Sirohydrochlorin + Fe2+ | cytosol | 4.99.1.4 | MethanosarcinaBarkeri.CDS.4751 | -
Fe(II):oxygen oxidoreductase | O2 + 4 H+ + 4 Fe2+ => 2 H2O + 4 fe3 | cytosol | 1.16.3.1 | MethanosarcinaBarkeri.CDS.4803 and MethanosarcinaBarkeri.CDS.4803_mRNA | -
L-threonine-O-3-phosphate carboxy-lyase | H+ + L-Threonine phosphate => CO2 + (R)-1-Aminopropan-2-yl phosphate | cytosol | 4.1.1.81 | MethanosarcinaBarkeri.CDS.2761 and MethanosarcinaBarkeri.CDS.2761_mRNA | -
(S)-4-Amino-5-oxopentanoate 4,5-aminomutase | 5-Aminolevulinate <=> L-Glutamate1-semialdehyde | cytosol | 5.4.3.8 | MethanosarcinaBarkeri.CDS.4747 and MethanosarcinaBarkeri.CDS.4747_mRNA | -
ATP:cobinamide Cobeta-adenosyltransferase | ATP + H+ + Cobinamide => Triphosphate + Adenosyl cobinamide | cytosol | 2.5.1.17 | MethanosarcinaBarkeri.CDS.4421 and MethanosarcinaBarkeri.CDS.4421_mRNA | -
Nicotinate-nucleotide:dimethylbenzimidazole phospho-D-ribosyltransferase | Nicotinate ribonucleotide + Dimethylbenzimidazole <=> H+ + Niacin + alpha-Ribazole 5'-phosphate | cytosol | 2.4.2.21 | MethanosarcinaBarkeri.CDS.3561 and MethanosarcinaBarkeri.CDS.3561_mRNA | -
alpha-ribazole 5-phosphate phosphatase | H2O + alpha-Ribazole 5'-phosphate => Phosphate + alpha-Ribazole | cytosol | 3.1.3.73 | - | -

Genes: MethanosarcinaBarkeri.CDS.3284_mRNA, MethanosarcinaBarkeri.CDS.3284, MethanosarcinaBarkeri.CDS.2760, MethanosarcinaBarkeri.CDS.2760_mRNA, MethanosarcinaBarkeri.CDS.4746, MethanosarcinaBarkeri.CDS.4746_mRNA, MethanosarcinaBarkeri.CDS.1545_mRNA, MethanosarcinaBarkeri.CDS.1545, MethanosarcinaBarkeri.CDS.4421, MethanosarcinaBarkeri.CDS.4421_mRNA, MethanosarcinaBarkeri.CDS.4749_mRNA, MethanosarcinaBarkeri.CDS.4749, MethanosarcinaBarkeri.CDS.4751, MethanosarcinaBarkeri.CDS.2761, MethanosarcinaBarkeri.CDS.2761_mRNA, MethanosarcinaBarkeri.CDS.4747, MethanosarcinaBarkeri.CDS.4747_mRNA, MethanosarcinaBarkeri.CDS.2206_mRNA, MethanosarcinaBarkeri.CDS.2206, MethanosarcinaBarkeri.CDS.3280_mRNA, MethanosarcinaBarkeri.CDS.3280, MethanosarcinaBarkeri.CDS.3283_mRNA, MethanosarcinaBarkeri.CDS.3283, MethanosarcinaBarkeri.CDS.5271_mRNA, MethanosarcinaBarkeri.CDS.5271, MethanosarcinaBarkeri.CDS.4237, MethanosarcinaBarkeri.CDS.4237_mRNA, MethanosarcinaBarkeri.CDS.2758_mRNA, MethanosarcinaBarkeri.CDS.2758, MethanosarcinaBarkeri.CDS.5275, MethanosarcinaBarkeri.CDS.5275_mRNA, MethanosarcinaBarkeri.CDS.1256_mRNA, MethanosarcinaBarkeri.CDS.1256, MethanosarcinaBarkeri.CDS.4803, MethanosarcinaBarkeri.CDS.4803_mRNA, MethanosarcinaBarkeri.CDS.3561, MethanosarcinaBarkeri.CDS.3561_mRNA, MethanosarcinaBarkeri.CDS.3281_mRNA, MethanosarcinaBarkeri.CDS.3281, MethanosarcinaBarkeri.CDS.4236_mRNA, MethanosarcinaBarkeri.CDS.4236, MethanosarcinaBarkeri.CDS.3286_mRNA, MethanosarcinaBarkeri.CDS.3286, MethanosarcinaBarkeri.CDS.2478, MethanosarcinaBarkeri.CDS.5255, MethanosarcinaBarkeri.CDS.5255_mRNA, MethanosarcinaBarkeri.CDS.2478_mRNA, MethanosarcinaBarkeri.CDS.3285_mRNA, MethanosarcinaBarkeri.CDS.3285